GCA_003697165.2 (dienerlab/2026_strain_course): 4-nitrophenol degradation I
Organism: an organism or community that the file does not name
5 reactions and 7 genes.

1. 4-Hydroxymuconic-semialdehyde:NAD+ oxidoreductase, EC 1.2.1.61
   H2O + NAD + 4-Hydroxymuconic semialdehyde => 2 H+ + NADH + Maleylacetate  (cytosol)
   Genes: CP033092_2_1142 or CP033092_2_117 or CP033092_2_2327 or CP033092_2_2393 or CP033092_2_2416 or CP033092_2_3471
   KEGG R05236; MetaNetX MNXR109412

2. 3-oxoadipate:NAD+ oxidoreductase, EC 1.3.1.32
   H+ + NADH + Maleylacetate => NAD + 3-Oxoadipate  (cytosol)
   Genes: CP033092_2_1142 or CP033092_2_117 or CP033092_2_2327 or CP033092_2_2393 or CP033092_2_2416 or CP033092_2_3471
   KEGG R02988; MetaNetX MNXR107871

3. 3-oxoadipate:NADP+ oxidoreductase, EC 1.3.1.32
   H+ + NADPH + Maleylacetate => NADP + 3-Oxoadipate  (cytosol)
   Genes: CP033092_2_1142 or CP033092_2_117 or CP033092_2_2327 or CP033092_2_2393 or CP033092_2_2416 or CP033092_2_3471
   KEGG R02989; MetaNetX MNXR107872

4. NADPH:p-benzoquinone oxidoreductase, EC 1.6.5.6
   H+ + NADPH + Chinone => NADP + Quinol  (cytosol)
   Genes: CP033092_2_2872
   KEGG R05244; MetaNetX MNXR109419

5. maleylacetate reductase, EC 1.3.1.32
   H+ + NADH + 5-Methylmaleylacetate => NAD + 2-Methyl-3-oxoadipate  (cytosol)
   Genes: CP033092_2_1142 or CP033092_2_117 or CP033092_2_2327 or CP033092_2_2393 or CP033092_2_2416 or CP033092_2_3471